A KEGG organism pathway
Organism: Streptococcus anginosus C1051 (Prokaryotes > Bacteria > Bacilli > Streptococcus)
Projected from a reference pathway through KEGG orthologs, so not all of it need apply to this organism.

Reactions
1-Hydroxymethylnaphthalene => 1-Naphthaldehyde. 1-Hydroxymethylnaphthalene + NAD+ <=> 1-Naphthaldehyde + NADH + H+ (R06917, EC 1.1.1.1). Catalysed by acetaldehyde dehydrogenase / alcohol dehydrogenase: adhE (SAIN_0081).
(2-Naphthyl)methanol => 2-Naphthaldehyde. (2-Naphthyl)methanol + NAD+ <=> 2-Naphthaldehyde + NADH + H+ (R06927, EC 1.1.1.1). Catalysed by acetaldehyde dehydrogenase / alcohol dehydrogenase: adhE.

Name of this pathway: Naphthalene degradation - Streptococcus anginosus C1051
KEGG pathway sang00626
Class: Metabolism > Xenobiotics biodegradation and metabolism
